Butanoate metabolism in Synechococcus sp. (strain ATCC 27264 / PCC 7002 / PR-6)
Subsystem of Path2Models BMID000000140834, a genome-scale metabolic model of Synechococcus sp. (strain ATCC 27264 / PCC 7002 / PR-6). It holds 6 reactions and 11 genes.
The model assigns no subsystems; reactions are grouped by the KEGG pathway of their KEGG reaction, so a group may be only a fragment of its pathway. Arrows are two-way because the pipeline did not curate directions.

- 2 H(+) + NADH(2-) + succinate(2-) ⇌ 4-oxobutanoate + H2O + NAD(+) in the intracellular. Succinate-semialdehyde:NAD+ oxidoreductase (EC 1.2.1.16, 1.2.1.24), encoded by SYNPCC7002_A2771.
- 2 H(+) + succinate(2-) + NADPH ⇌ 4-oxobutanoate + H2O + NADP(+) in the intracellular. Succinate-semialdehyde:NADP+ oxidoreductase (EC 1.2.1.16, 1.2.1.79), encoded by SYNPCC7002_A2771.
- succinate(2-) + Ubiquinone ⇌ Ubiquinol + fumarate(2-) in the intracellular. Succinate:ubiquinone oxidoreductase (EC 1.3.5.1), encoded by SYNPCC7002_A1094 or SYNPCC7002_A2569.
- H(+) + 2 pyruvate ⇌ CO(2) + 2-acetyllactate in the intracellular. pyruvate:pyruvate acetaldehydetransferase (decarboxylating) (EC 2.2.1.6, 4.1.3.18), encoded by SYNPCC7002_A2704 or SYNPCC7002_A2770 or SYNPCC7002_A2797.
- H(+) + CO(2) + reduced ferredoxin + acetyl-CoA(4-) ⇌ CoA + oxidized ferredoxin + pyruvate in the intracellular. pyruvate:ferredoxin 2-oxidoreductase (CoA-acetylating) (EC 1.2.7.-, 1.2.7.1), encoded by SYNPCC7002_A0110 or SYNPCC7002_A0353 or SYNPCC7002_A0655 or SYNPCC7002_A1126 or SYNPCC7002_A1443.
- CoA + pyruvate ⇌ acetyl-CoA(4-) + formate in the intracellular. Acetyl-CoA:formate C-acetyltransferase (EC 1.97.1.4, 2.3.1.54), encoded by SYNPCC7002_A0110 or SYNPCC7002_A0353 or SYNPCC7002_A0655 or SYNPCC7002_A1126.

Genes: SYNPCC7002_A2771, SYNPCC7002_A2704, SYNPCC7002_A2770, SYNPCC7002_A2797, SYNPCC7002_A0110, SYNPCC7002_A0353, SYNPCC7002_A0655, SYNPCC7002_A1126, SYNPCC7002_A1443, SYNPCC7002_A1094, SYNPCC7002_A2569